Cardiolipin Biosynthesis CL(16:0/18:0/18:1(11Z)/20:4(8Z,11Z,14Z,17Z)) (SMP0098420, PW099443)

Organism: Drosophila melanogaster
Category: Metabolite Pathway / Metabolic

Description:
Cardiolipin (CL) is an important component of the inner mitochondrial membrane where it constitutes about 20% of the total lipid composition. It is essential for the optimal function of numerous enzymes that are involved in mitochondrial energy metabolism (Wikipedia). Cardiolipin biosynthesis occurs mainly in the mitochondria, but there also exists an alternative synthesis route for CDP-diacylglycerol that takes place in the endoplasmic reticulum. This second route may supplement this pathway. All membrane-localized enzymes are coloured dark green in the image. First, dihydroxyacetone phosphate (or glycerone phosphate) from glycolysis is used by the cytosolic enzyme glycerol-3-phosphate dehydrogenase [NAD(+)] to synthesize sn-glycerol 3-phosphate. Second, the mitochondrial outer membrane enzyme glycerol-3-phosphate acyltransferase esterifies an acyl-group to the sn-1 position of sn-glycerol 3-phosphate to form 1-acyl-sn-glycerol 3-phosphate (lysophosphatidic acid or LPA). Third, the enzyme 1-acyl-sn-glycerol-3-phosphate acyltransferase converts LPA into phosphatidic acid (PA or 1,2-diacyl-sn-glycerol 3-phosphate) by esterifying an acyl-group to the sn-2 position of the glycerol backbone. PA is then transferred to the inner mitochondrial membrane to continue cardiolipin synthesis. Fourth, magnesium-dependent phosphatidate cytidylyltransferase catalyzes the conversion of PA into CDP-diacylglycerol. Fifth, CDP-diacylglycerol--glycerol-3-phosphate 3-phosphatidyltransferase synthesizes phosphatidylglycerophosphate (PGP). Sixth, phosphatidylglycerophosphatase and protein-tyrosine phosphatase dephosphorylates PGP to form phosphatidylglycerol (PG). Last, cardiolipin synthase catalyzes the synthesis of cardiolipin by transferring a phosphatidyl group from a second CDP-diacylglycerol to PG. It requires a divalent metal cation cofactor.

Reactions and transport:
1. NADH + Dihydroxyacetone phosphate + Hydrogen Ion => NAD + Glycerol 3-phosphate; catalyst: Glycerol-3-phosphate dehydrogenase [NAD(+)], cytoplasmic (Gpdh)
2. Palmityl-CoA + Glycerol 3-phosphate => Coenzyme A + LPA(16:0/0:0); catalyst: BcDNA.GH07066 (mino)
3. Stearoyl-CoA + LPA(16:0/0:0) => Coenzyme A + PA(16:0/18:0); catalyst: 1-acyl-sn-glycerol-3-phosphate acyltransferase (Agpat1)
4. Transport: PA(16:0/18:0) [Mitochondrial Outer Membrane] => PA(16:0/18:0) [Mitochondrial Inner Membrane]
5. Cytidine triphosphate + PA(16:0/18:0) => CDP-DG(16:0/18:0) + Pyrophosphate; catalyst: Phosphatidate cytidylyltransferase (CdsA-RA); EC 2.7.7.41
6. CDP-DG(16:0/18:0) + Glycerol 3-phosphate => Cytidine monophosphate + PGP(16:0/18:0); catalyst: CDP-diacylglycerol--glycerol-3-phosphate 3-phosphatidyltransferase (PL D); EC 2.7.8.5
7. Water + PGP(16:0/18:0) => PG(16:0/18:0) + Phosphate; catalyst: Phosphatidylglycerophosphatase and protein-tyrosine phosphatase 1 (PTPMT1)
8. CDP-DG(18:1(11Z)/20:4(8Z,11Z,14Z,17Z)) + PG(16:0/18:0) => CL(16:0/18:0/18:1(11Z)/20:4(8Z,11Z,14Z,17Z)) + Cytidine monophosphate; catalyst: Probable cardiolipin synthase (CMP-forming) (CLS)

Linked pathways:
Glycolysis via Dihydroxyacetone phosphate

Proteins:
Phosphatidate cytidylyltransferase (CdsA-RA, B6IDT4); BcDNA.GH07066 (mino, Q9Y137); 1-acyl-sn-glycerol-3-phosphate acyltransferase (Agpat1, Q9VYJ4); Glycerol-3-phosphate dehydrogenase [NAD(+)], cytoplasmic (Gpdh, Q9VML0); CDP-diacylglycerol--glycerol-3-phosphate 3-phosphatidyltransferase (PL D, Q9VE36); Phosphatidylglycerophosphatase and protein-tyrosine phosphatase 1 (PTPMT1, Q9VCI6); Probable cardiolipin synthase (CMP-forming) (CLS, Q9VBN4)

Metabolites:
CDP-DG(16:0/18:0); CDP-DG(18:1(11Z)/20:4(8Z,11Z,14Z,17Z)); CL(16:0/18:0/18:1(11Z)/20:4(8Z,11Z,14Z,17Z)); Coenzyme A; Cytidine monophosphate; Cytidine triphosphate; Dihydroxyacetone phosphate; Glycerol 3-phosphate; Hydrogen Ion; LPA(16:0/0:0); NAD; NADH; PA(16:0/18:0); PG(16:0/18:0); PGP(16:0/18:0); Palmityl-CoA; Phosphate; Pyrophosphate; Stearoyl-CoA; Water

References:
PMID 21676256, PMID 22409430, PMID 21985965, PMID 10731132, PMID 12537568, PMID 12537572